AGORA2 Acinetobacter baumannii ATCC 17978: Naphthalene degradation
Organism: Acinetobacter baumannii ATCC 17978
4 reactions and 3 genes.

reaction | equation | compartment | EC | gene rule | PMID
HSNOOX: salicylate,NADH:oxygen oxidoreductase | 4-Hydroxymethylsalicylate + 2 H+ + NADH + O2 → 4-Hydroxymethylcatechol + CO2 + H2O + NAD+ | cytosol | 1.14.13.1 | Acinetobacter_baumannii_ATCC_17978__.RAST.CDS.1142 or Acinetobacter_baumannii_ATCC_17978__.RAST.CDS.1143 | -
MCREAOOX: salicylate,NADH:oxygen oxidoreductase | 2 H+ + m-Cresotic acid + NADH + O2 → 4-Methylcatechol + CO2 + H2O + NAD+ | cytosol | 1.14.13.1 | Acinetobacter_baumannii_ATCC_17978__.RAST.CDS.1143 or Acinetobacter_baumannii_ATCC_17978__.RAST.CDS.1142 | -
SNCOAT: Acetyl-CoA:acetoacetyl-CoA transferase, alpha subunit (EC 2.8.3.8) | Naphthyl-2-methyl-succinic acid + Succinyl-CoA ⇌ Naphthyl-2-methyl-succinyl-CoA + Succinate | cytosol | 2.8.3.- | unknown gene and Acinetobacter_baumannii_ATCC_17978__.RAST.CDS.3162 | -
SNOOX: salicylate,NADH:oxygen oxidoreductase | 3-Methylsalicylate + 2 H+ + NADH + O2 → 3-Methylcatechol + CO2 + H2O + NAD+ | cytosol | 1.14.13.1 | Acinetobacter_baumannii_ATCC_17978__.RAST.CDS.1142 or Acinetobacter_baumannii_ATCC_17978__.RAST.CDS.1143 | -

Genes: Acinetobacter_baumannii_ATCC_17978__.RAST.CDS.1142, Acinetobacter_baumannii_ATCC_17978__.RAST.CDS.1143, Acinetobacter_baumannii_ATCC_17978__.RAST.CDS.3162